One subsystem of Path2Models BMID000000140453, a genome-scale metabolic model of Methanosarcina mazei (strain ATCC BAA-159 / DSM 3647 / Goe1 / Go1 / JCM 11833 / OCM 88): 1 reaction and 1 gene.
The model assigns no subsystems; reactions are grouped by the KEGG pathway of their KEGG reaction, so a group may be only a fragment of its pathway. Arrows are two-way because the pipeline did not curate directions.

1. D-Glyceraldehyde:NAD+ oxidoreductase, EC 1.2.1.3
   H2O + D-glyceraldehyde + NAD(+) <=> 2 H(+) + NADH(2-) + D-glycerate  (intracellular)
   Genes: MetaCyc_GCK2_48_MONOMER
   KEGG R01752

Subsystem: Glycerolipid metabolism